Energy Metabolism in an organism or community that the file does not name
Subsystem of SRR9205944.asm1 (Gibbons-Lab/2021_microbiome_course_data), a genome-scale metabolic model of an organism or community that the file does not name. It holds 4 reactions and 3 genes.
The model file names no subsystems; reactions are grouped by the subsystem or pathway that their identifiers have in BiGG, VMH, KEGG or MetaCyc, so a group may be only a fragment of its pathway.

1. Cytochrome-c oxidase (2 protons translocated) periplasm (CYOO2pp), EC 1.9.3.1
   2 Ferrocytochrome C [cytosol] + 4 H+ [cytosol] + 0.5 O2 [cytosol] -> 2 Ferricytochrome c [cytosol] + H2O [cytosol] + 2 H+ [periplasm]
   MetaNetX MNXR138189

2. Cytochrome b Cytochrome c electron transfer (CYTBCYTC)
   Ferricytochrome c + Ferrocytochrome c C42H53FeN8O6S2 <-> Ferricytochrome b + Ferrocytochrome C  (cytosol)
   Genes: k141_67_50
   MetaNetX MNXR138199

3. Cytochrome b Menaquinone oxidoreductase (CYTBMQOR2pp)
   2 Ferricytochrome b [cytosol] + Menaquinol 8 [cytosol] -> 2 Ferrocytochrome c C42H53FeN8O6S2 [cytosol] + 2 H+ [periplasm] + Menaquinone 8 [cytosol]
   MetaNetX MNXR97034

4. Menaquinone:FAD oxidoreductase (FADMQOR)
   Flavin adenine dinucleotide reduced + Menaquinone 8 -> Flavin adenine dinucleotide oxidized + Menaquinol 8  (cytosol)
   Genes: k141_26_2 or (k141_26_1 and k141_26_2)
   MetaNetX MNXR99213

Genes: k141_67_50, k141_26_2, k141_26_1